One subsystem of BPE_RA9 (Devlin-Moyer/macaw), a genome-scale metabolic model of an organism or community that the file does not name: 5 reactions and 5 genes.

- hydrogencarbonate + H+ <-> CO2 + H2O in the system. carbonate dehydratase;beta-carbonic anhydrase (EC 4.2.1.1), encoded by BP3425. PMID 2433278.
- 2-oxoglutarate + L-aspartate <-> L-glutamate + oxaloacetate in the system. aspartate transaminase;aspartate aminotransferase (EC 2.6.1.1), encoded by BP1185.
- 2-oxoglutarate + L-alanine <-> L-glutamate + pyruvate in the system. alanine:2-oxoglutarate aminotransferase;alanine aminotransferase;L-alanine:2-oxoglutarate aminotransferase;alanine transaminase;glutamatemdashpyruvate aminotransferase (EC 2.6.1.2), encoded by BP2785.
- (S)-malate + NAD+ <-> NADH + oxaloacetate + H+ in the system. malate dehydrogenase;malate dehydrogenase (NAD);malate dehydrogenase (NAD-linked) (EC 1.1.1.37), encoded by BP2365.
- hydrogencarbonate + phosphoenolpyruvate -> oxaloacetate + phosphate in the system. phosphoenolpyruvate carboxylase (EC 4.1.1.31), encoded by BP0215.

Genes: BP3425, BP1185, BP2365, BP0215, BP2785

Subsystem: C4 photosynthetic carbon assimilation cycle, NAD-ME type